Bacterial chemotaxis - Yersinia pestis Harbin 35 (biovar Medievalis)
KEGG pathway yph02030
Organism: Yersinia pestis Harbin 35 (biovar Medievalis) (Prokaryotes > Bacteria > Enterobacteria > Yersinia)
Genes are placed on KEGG's reference pathway by orthology. The organism may not use every step.
Class: Cellular Processes > Cell motility

## Interactions and regulation (reference wiring, genes placed by orthology)
  Key: -> activation, -| inhibition, => induced expression, =| repressed expression, --- binding, -+- dissociation, ..> indirect effect, -/- lost interaction, ... state change.
  cheA -> cheY; cheB (phosphorylation)
  cheB -> tsr2 group (tsr2, YPC_1608 [mcp], YPC_1783 [tsr], YPC_1021 [tsr], YPC_4580 [tar], YPC_1784 [tap]); YPC_1746 [aer] (demethylation, inhibition)
  YPC_1746 [aer] -> the complex of cheW + cheA
  tsr2 group -> the complex of cheW + cheA
  cheY ..> the complex of fliN/YPC_3862 [fliN] + fliM/YPC_3861 [fliM] + fliG/YPC_3857 [fliG]
  the complex of fliN/YPC_3862 [fliN] + fliM/YPC_3861 [fliM] + fliG/YPC_3857 [fliG] ..> the complex of motA + motB
  cheR -> tsr2 group; YPC_1746 [aer] (methylation, inhibition)
  cheZ -| cheY (dephosphorylation)
  fliN/YPC_3862 [fliN] -| cheY (dephosphorylation)
  Maltose -> malE
  malE -> YPC_4580 [tar]
  YPC_4580 [tar] -> the complex of cheW + cheA
  D-Ribose -> rbsB/YPC_4467 [rbsB]/YPC_0840 [rbsB]
  D-Galactose -> mglB
  Dipeptide -> dppA
  dppA -> YPC_1784 [tap]
  YPC_1784 [tap] -> the complex of cheW + cheA
  Serine -> YPC_1783 [tsr]/YPC_1021 [tsr]
  YPC_1783 [tsr]/YPC_1021 [tsr] -> the complex of cheW + cheA
  L-Aspartate -> YPC_4580 [tar]

## Genes
  tsr2 (YPC_2975): putative methyl-accepting chemotaxis protein [K03406]
  YPC_1608: putative chemotactic transducer [K03406]
  YPC_1783: methyl-accepting chemotaxis protein [K05874]
  YPC_1021: putative methyl-accepting chemotaxis protein [K05874]
  YPC_4580: methyl-accepting chemotaxis protein II [K05875]
  YPC_1784: methyl-accepting chemotaxis protein [K05877]
  YPC_1746: putative methyl-accepting chemotaxis protein [K03776]
  malE (YPC_0037): maltose-binding periplasmic protein precursor [K10108]
  YPC_4467: sugar-binding transport protein [K10439]
  YPC_0840: putative sugar ABC transporter periplasmic binding protein [K10439]
  rbsB (YPC_1624): sugar binding protein precursor [K10439]
  mglB (YPC_2646): galactose-binding protein [K10540]
  dppA (YPC_4513): periplasmic dipeptide transport protein [K12368]
  cheA (YPC_1774): chemotaxis protein CheA [K03407; EC 2.7.13.3]
  cheW (YPC_1775): chemotaxis protein CheW [K03408]
  cheY (YPC_1787): chemotaxis protein CheY [K03413]
  cheZ (YPC_1788): chemotaxis protein CheZ [K03414]
  cheB (YPC_1786): protein-glutamate methylesterase [K03412; EC 3.1.1.61, 3.5.1.44]
  cheR (YPC_1785): chemotaxis protein methyltransferase [K00575; EC 2.1.1.80]
  YPC_3857: Flagellar motor switch protein fliG [K02410]
  fliG (YPC_2437): flagellar motor switch protein FliG [K02410]
  YPC_3861: Flagellar motor switch protein fliM [K02416]
  fliM (YPC_2444): flagellar motor switch protein FliM [K02416]
  YPC_3862: Flagellar motor switch protein fliN [K02417]
  fliN (YPC_2445): flagellar motor switch protein FliN [K02417]
  motA (YPC_1772): chemotaxis MotA protein [K02556]
  motB (YPC_1773): chemotaxis MotB protein [K02557]
